Carbon fixation pathways in prokaryotes - Corynebacterium diphtheriae INCA 402
KEGG pathway cdh00720
Organism: Corynebacterium diphtheriae INCA 402 (Prokaryotes > Bacteria > Actinomycetota > Corynebacterium)
Projected from a reference pathway through KEGG orthologs, so not all of it need apply to this organism.
Class: Metabolism > Energy metabolism

Carbon fixation is an important pathway for autotrophs living in various environments. Plants and cyanobacteria fix CO2 as organic compounds using solar energy mainly by the reductive pentose phosphate cycle (also called Calvin cycle, Calvin-Benson cycle, or Calvin-Benson-Bassham cycle). There are, at least, five additional carbon fixation pathways known to exist in autotrophic bacteria and archaea, which differ in reducing compounds, energy source, and oxygen sensitivity of enzymes. (i) The reductive citric acid cycle (Arnon-Buchanan cycle) is found in microaerophiles and anaerobes, such as green sulfur bacteria. In one complete turn of this cycle, four molecules of CO2 are fixed by the enzymes that are sensitive to oxygen, resulting in the production of one molecule of oxaloacetate, which is itself an intermediate of the cycle. (ii) The reductive acetyl-CoA pathway (Wood-Ljungdahl pathway) is found in strictly anaerobic bacteria and archaea (Proteobacteria, Planctomycetes, Spirochaetes, and Euryarchaeota), some of which are methane-forming. A bifunctional enzyme, carbon monoxide dehydrogenase/acetyl-CoA synthase, catalyzes the reactions from CO2 to CO and from CO2 to a methyl group, and then to generate acetyl-CoA. (iii) The 3-hydroxypropionate bicycle is found in some green non-sulphur bacteria of the family Chloroflexaceae. In one complete turn of this bicycle, three molecules of bicarbonate are converted into one molecule of pyruvate. In addition, this bicycle provides the secondary benefit of useful intermediates for biosynthesis: acetyl-CoA, glyoxylate, and succinyl-CoA. (iv) The hydroxypropionate-hydroxybutyrate cycle is found in aerobic Crenarchaeota, Acidianus, Metallosphaera, and Sulfolobales. Some of the intermediates and the carboxylation reactions are the same as in the 3-hydroxypropionate bicycle. One complete turn of this cycle generates two molecules of acetyl-CoA, one of which is reutilized in the the cycle and the other is removed for cell material biosynthesis. (v) The dicarboxylate-hydroxybutyrate cycle was named after its intermediates: succinate (a kind of dicarboxylate) and hydroxybutyrate. This cycle has been found only in Ignicoccus hospitals, a strictly anaerobic hyperthermophilic archaea. Recent genome study suggests that this cycle may exist in Desulfurococcales (to which Ignicoccus belongs) and Thermoproteales (a taxon close to the origin of archaea). The first half of the cycle, from acetyl-CoA to succinate-CoA, corresponds to the reductive citric acid cycle and the latter half of the cycle, from succinate-CoA to two molecules of acetyl-CoA, corresponds to the hydroxypropionate-hydroxybutyrate cycle.

## Phosphate acetyltransferase-acetate kinase pathway, acetyl-CoA => acetate (module M00579, complete in this genome)
1) Acetyl-CoA <=> Acetyl phosphate. Acetyl-CoA + Orthophosphate <=> CoA + Acetyl phosphate (R00230, EC 2.3.1.8). Catalysed by phosphate acetyltransferase: pta (CDB402_1910).
2) Acetyl phosphate <=> Acetate. ATP + Acetate <=> ADP + Acetyl phosphate (R00315, EC 2.7.2.1). Catalysed by acetate kinase: ackA (CDB402_1909).

## Reductive citrate cycle (Arnon-Buchanan cycle) (module M00173, partly present)
1) Acetyl-CoA => Pyruvate. Reaction R01196 or R10866. No gene is listed for this step.
2) Pyruvate => Phosphoenolpyruvate. Reaction R00199 or R00206. No gene is listed for this step.
3) Phosphoenolpyruvate => Oxaloacetate. Orthophosphate + Oxaloacetate <=> H2O + Phosphoenolpyruvate + CO2 (R00345, EC 4.1.1.31). Catalysed by phosphoenolpyruvate carboxylase: ppc (CDB402_0997).
- Alternative to steps 2-3: Pyruvate => Oxaloacetate. ATP + Pyruvate + HCO3- <=> ADP + Orthophosphate + Oxaloacetate (R00344, EC 6.4.1.1). Catalysed by pyruvate carboxylase: pyc (CDB402_0561).
4) Oxaloacetate => (S)-Malate. (S)-Malate + NAD+ <=> Oxaloacetate + NADH + H+ (R00342, EC 1.1.1.37). Catalysed by malate dehydrogenase: mdh (CDB402_1675).
5) (S)-Malate <=> Fumarate. (S)-Malate <=> Fumarate + H2O (R01082, EC 4.2.1.2). Catalysed by fumarate hydratase, class II: fum (CDB402_0816).
6) Fumarate <=> Succinate. Quinone + Succinate <=> Hydroquinone + Fumarate (R02164, EC 1.3.5.1). Catalysed by succinate dehydrogenase flavoprotein subunit: sdhA (CDB402_0287); succinate dehydrogenase iron-sulfur subunit: sdhC (CDB402_0288); succinate dehydrogenase cytochrome b subunit: sdhB (CDB402_0286).
7) Succinate => Succinyl-CoA. Reaction R00405. No gene is listed for this step.
8) Succinyl-CoA => 2-Oxoglutarate. Reaction R01197. No gene is listed for this step.
9) 2-Oxoglutarate => Isocitrate. Isocitrate + NADP+ <=> 2-Oxoglutarate + CO2 + NADPH + H+ (R00267, EC 1.1.1.42). Catalysed by isocitrate dehydrogenase: icd (CDB402_0543).
10) Isocitrate => cis-Aconitate. Isocitrate <=> cis-Aconitate + H2O (R01900, EC 4.2.1.3). Catalysed by aconitate hydratase: acn (CDB402_1188).
11) cis-Aconitate => Citrate. Citrate <=> cis-Aconitate + H2O (R01325, EC 4.2.1.3). Catalysed by aconitate hydratase: acn.
12) Citrate => (3S)-Citryl-CoA. Reaction R01322. No gene is listed for this step.
13) (3S)-Citryl-CoA => Oxaloacetate + Acetyl-CoA. Reaction R00354. No gene is listed for this step.

## Further reactions
- (S)-Methylmalonyl-CoA => (R)-Methylmalonyl-CoA. (R)-Methylmalonyl-CoA <=> (S)-Methylmalonyl-CoA (R02765, EC 5.1.99.1). Catalysed by methylmalonyl-CoA/ethylmalonyl-CoA epimerase: CDB402_0932.
- (R)-Methylmalonyl-CoA <=> Succinyl-CoA (R00833, EC 5.4.99.2). Catalysed by methylmalonyl-CoA mutase: sbm (CDB402_1179), CDB402_1180.
- Acetoacetyl-CoA => Acetyl-CoA. 2 Acetyl-CoA <=> CoA + Acetoacetyl-CoA (R00238, EC 2.3.1.9). Catalysed by acetyl-CoA C-acetyltransferase: fadA (CDB402_1986).
- Formate + Tetrahydrofolate => 10-Formyltetrahydrofolate. Tetrahydrofolate + Formate + ATP <=> ADP + Orthophosphate + 10-Formyltetrahydrofolate (R00943, EC 6.3.4.3). Catalysed by formate--tetrahydrofolate ligase: fhs (CDB402_1162).
- 10-Formyltetrahydrofolate => 5,10-Methenyltetrahydrofolate. 5,10-Methenyltetrahydrofolate + H2O <=> 10-Formyltetrahydrofolate + H+ (R01655, EC 3.5.4.9). Catalysed by methylenetetrahydrofolate dehydrogenase (NADP+) / methenyltetrahydrofolate cyclohydrolase: folD (CDB402_0530).
- 5,10-Methenyltetrahydrofolate => 5,10-Methylenetetrahydrofolate. 5,10-Methylenetetrahydrofolate + NADP+ <=> 5,10-Methenyltetrahydrofolate + NADPH (R01220, EC 1.5.1.5). Catalysed by methylenetetrahydrofolate dehydrogenase (NADP+) / methenyltetrahydrofolate cyclohydrolase: folD.

## Modules complete in this genome
- Phosphate acetyltransferase-acetate kinase pathway, acetyl-CoA => acetate (M00579)
